penicillin breakdown in an organism or community that the file does not name
Subsystem of P1_A2 (Mvgnu/glyclact), a genome-scale metabolic model of an organism or community that the file does not name. It holds 3 reactions and 4 genes.
The model file names no subsystems; reactions are grouped by the subsystem or pathway that their identifiers have in BiGG, VMH, KEGG or MetaCyc, so a group may be only a fragment of its pathway.

reaction | equation | compartment | EC | gene rule | PMID
6 aminopenicillanic acid transport via outer membrane porin | 6 Aminopenicillanic acid [extracellular space] ⇌ 6 Aminopenicillanic acid [periplasm] | several | - | AJJDEDNH_00332 or AJJDEDNH_00943 or AJJDEDNH_02426 or AJJDEDNH_02783 | -
Penicillin Amidase | H2O + Penicillin G C16H18N2O4S ⇌ 6 Aminopenicillanic acid + Phenylacetic acid | periplasm | 3.5.1.11 | - | -
Penicillin transport via outer membrane porin | Penicillin G C16H18N2O4S [extracellular space] ⇌ Penicillin G C16H18N2O4S [periplasm] | several | - | AJJDEDNH_00332 or AJJDEDNH_00943 or AJJDEDNH_02426 or AJJDEDNH_02783 | -